SGB_006 (petemeng/metagenomics-best-practices): gamma-resorcylate degradation II
Organism: an organism or community that the file does not name
3 reactions and 7 genes.

1. 3-oxoadipate:NAD+ oxidoreductase, EC 1.3.1.32
   H+ + NADH + Maleylacetate -> NAD + 3-Oxoadipate  (cytosol)
   Genes: SGB_006__k141_14579_1 or SGB_006__k141_18916_3 or SGB_006__k141_37182_3 or SGB_006__k141_39141_5 or SGB_006__k141_42288_2 or SGB_006__k141_51712_1 or SGB_006__k141_51712_3
   KEGG R02988; MetaNetX MNXR107871

2. 3-oxoadipate:NADP+ oxidoreductase, EC 1.3.1.32
   H+ + NADPH + Maleylacetate -> NADP + 3-Oxoadipate  (cytosol)
   Genes: SGB_006__k141_14579_1 or SGB_006__k141_18916_3 or SGB_006__k141_37182_3 or SGB_006__k141_39141_5 or SGB_006__k141_42288_2 or SGB_006__k141_51712_1 or SGB_006__k141_51712_3
   KEGG R02989; MetaNetX MNXR107872

3. maleylacetate reductase, EC 1.3.1.32
   H+ + NADH + 5-Methylmaleylacetate -> NAD + 2-Methyl-3-oxoadipate  (cytosol)
   Genes: SGB_006__k141_14579_1 or SGB_006__k141_18916_3 or SGB_006__k141_37182_3 or SGB_006__k141_39141_5 or SGB_006__k141_42288_2 or SGB_006__k141_51712_1 or SGB_006__k141_51712_3

Genes: SGB_006__k141_14579_1, SGB_006__k141_18916_3, SGB_006__k141_37182_3, SGB_006__k141_39141_5, SGB_006__k141_42288_2, SGB_006__k141_51712_1, SGB_006__k141_51712_3